Pentose phosphate pathway in Ligilactobacillus murinus
Subsystem of 1622.0 (lanl/friendlyNets), a genome-scale metabolic model of Ligilactobacillus murinus. It holds 13 reactions and 11 genes.
The model file names no subsystems; reactions are grouped by the subsystem or pathway that their identifiers have in BiGG, VMH, KEGG or MetaCyc, so a group may be only a fragment of its pathway.

- ATP + D-Ribose -> ADP + H+ + ribose-5-phosphate in the cytosol. ATP:D-ribose 5-phosphotransferase (EC 2.7.1.15), encoded by QIA89133.1 or QIA89807.1.
- ribose-5-phosphate <-> D-Ribulose5-phosphate in the cytosol. D-ribose-5-phosphate aldose-ketose-isomerase (EC 5.3.1.6), encoded by QIA89610.1.
- D-Ribulose5-phosphate <-> D-Xylulose5-phosphate in the cytosol. D-Ribulose-5-phosphate 3-epimerase (EC 5.1.3.1), encoded by QIA90130.1.
- Phosphate + D-Xylulose5-phosphate -> H2O + Glyceraldehyde3-phosphate + Acetylphosphate in the cytosol. D-Xylulose 5-phosphate D-glyceraldehyde-3-phosphate-lyase (adding phosphate; acetyl-phosphate-forming) (EC 4.1.2.22, 4.1.2.9), encoded by QIA88949.1.
- deoxyribose-5-phosphate <-> Acetaldehyde + Glyceraldehyde3-phosphate in the cytosol. 2-deoxy-D-ribose-5-phosphate acetaldehyde-lyase (D-glyceraldehyde-3-phosphate-forming) (EC 4.1.2.4), encoded by QIA90476.1.
- Formaldehyde + D-Ribulose5-phosphate -> D-arabino-6-Phospho-hex-3-ulose in the cytosol. D-arabino-hex-3-ulose-6-phosphate formaldehyde-lyase (D-ribulose-5-phosphate-forming) (EC 4.1.2.43), no gene assigned.
- D-arabino-6-Phospho-hex-3-ulose -> 6-O-phosphonato-beta-D-fructofuranose in the cytosol. D-arabino-hex-3-ulose-6-phosphate isomerase (EC 5.3.1.27), no gene assigned.
- ATP + ribose-5-phosphate <-> AMP + H+ + PRPP in the cytosol. ATP:D-ribose-5-phosphate diphosphotransferase (EC 2.7.6.1), encoded by QIA90915.1 or QIA89692.1.
- Ribose 1-phosphate <-> ribose-5-phosphate in the cytosol. D-Ribose 1,5-phosphomutase (EC 5.4.2.2, 5.4.2.7), encoded by QIA90475.1.
- 6-phospho-D-glucono-1-5-lactone + H2O -> H+ + 6-Phospho-D-gluconate in the cytosol. 6-Phospho-D-glucono-1,5-lactone lactonohydrolase (EC 3.1.1.31), encoded by QIA90731.1.
- NADP + 6-Phospho-D-gluconate -> NADPH + CO2 + D-Ribulose5-phosphate in the cytosol. 6-Phospho-D-gluconate:NADP+ 2-oxidoreductase (decarboxylating) (EC 1.1.1.351, 1.1.1.44), encoded by QIA90050.1.
- deoxyribose-1-phosphate <-> deoxyribose-5-phosphate in the cytosol. 2-Deoxy-D-ribose 1-phosphate 1,5-phosphomutase (EC 5.4.2.7), encoded by QIA90475.1.
- ADP + H+ + deoxyribose-5-phosphate <-> Thyminose + ATP in the cytosol. Deoxyribokinase (EC 2.7.1.15), encoded by QIA89133.1 or QIA89807.1.

Genes: QIA89610.1, QIA89133.1, QIA89807.1, QIA90130.1, QIA90731.1, QIA90475.1, QIA90476.1, QIA90915.1, QIA89692.1, QIA90050.1, QIA88949.1